# De Novo Triacylglycerol Biosynthesis TG(18:1(9Z)/20:4(5Z,8Z,11Z,14Z)/22:0) (SMP0075305, PW076321)

Organism: Bos taurus
Category: Metabolic

## Description
A triglyceride (TG, triacylglycerol, TAG, or triacylglyceride) is an ester derived from glycerol and three fatty acids. Triglycerides are the main constituents of body fat in humans and other animals, as well as vegetable fat. They are also present in the blood to enable the bidirectional transference of adipose fat and blood glucose from the liver, and are a major component of human skin oils (Wikipedia). De novo biosynthesis of triglycerides is also known as the phosphatidic acid pathway, and it is mainly associated with the liver and adipose tissue. All membrane-localized enzymes are coloured dark green in the image. First, dihydroxyacetone phosphate (or glycerone phosphate) from glycolysis is used by the cytosolic enzyme glycerol-3-phosphate dehydrogenase [NAD(+)] to synthesize sn-glycerol 3-phosphate. Second, the mitochondrial outer membrane enzyme glycerol-3-phosphate acyltransferase esterifies an acyl-group to the sn-1 position of sn-glycerol 3-phosphate to form 1-acyl-sn-glycerol 3-phosphate (lysophosphatidic acid or LPA). The next three steps are localized to the endoplasmic reticulum membrane. The enzyme 1-acyl-sn-glycerol-3-phosphate acyltransferase converts LPA into phosphatidic acid (1,2-diacyl-sn-glycerol 3-phosphate) by esterifying an acyl-group to the sn-2 position of the glycerol backbone. Next, magnesium-dependent phosphatidate phosphatase catalyzes the conversion of phosphatidic acid into diacylglycerol. Last, the enzyme diacylglycerol O-acyltransferase synthesizes triacylglycerol from diacylglycerol and a fatty acyl-CoA.

## Proteins
Glycerol-3-phosphate dehydrogenase [NAD(+)], cytoplasmic (GPD1, Q5EA88); Dihydroxyacetone phosphate acyltransferase (GNPAT, A4IF87); Lipin 1 (LPIN1, E1BPE8); Diacylglycerol O-acyltransferase 1 (DGAT1, Q8MK44); 1-acyl-sn-glycerol-3-phosphate acyltransferase alpha (AGPAT1, Q95JH2)

## Metabolites
Arachidonyl-CoA; Coenzyme A; DG(18:1(9Z)/20:4(5Z,8Z,11Z,14Z)/0:0); Dihydroxyacetone phosphate; Docosanoyl-CoA; Glycerol 3-phosphate; Hydrogen Ion; LPA(18:1(9Z)/0:0); NAD; NADH; Oleoyl-CoA; PA(18:1(9Z)/20:4(5Z,8Z,11Z,14Z)); Phosphate; TG(18:1(9Z)/20:4(5Z,8Z,11Z,14Z)/22:0); Water

## Reactions
1. NADH + Dihydroxyacetone phosphate + Hydrogen Ion => NAD + Glycerol 3-phosphate; catalyst: Glycerol-3-phosphate dehydrogenase [NAD(+)], cytoplasmic (GPD1)
2. Oleoyl-CoA + Glycerol 3-phosphate => Coenzyme A + LPA(18:1(9Z)/0:0); catalyst: Dihydroxyacetone phosphate acyltransferase (GNPAT)
3. Transport: LPA(18:1(9Z)/0:0) [Mitochondrial Outer Membrane] => LPA(18:1(9Z)/0:0) [Endoplasmic Reticulum Membrane]
4. LPA(18:1(9Z)/0:0) + Arachidonyl-CoA => Coenzyme A + PA(18:1(9Z)/20:4(5Z,8Z,11Z,14Z)); catalyst: 1-acyl-sn-glycerol-3-phosphate acyltransferase alpha (AGPAT1)
5. PA(18:1(9Z)/20:4(5Z,8Z,11Z,14Z)) + Water => DG(18:1(9Z)/20:4(5Z,8Z,11Z,14Z)/0:0) + Phosphate; catalyst: Lipin 1 (LPIN1)
6. DG(18:1(9Z)/20:4(5Z,8Z,11Z,14Z)/0:0) + Docosanoyl-CoA => Coenzyme A + TG(18:1(9Z)/20:4(5Z,8Z,11Z,14Z)/22:0); catalyst: Diacylglycerol O-acyltransferase 1 (DGAT1)

## Linked pathways
Glycolysis via Dihydroxyacetone phosphate